# Glycine, serine and threonine metabolism - Arthrobacter sp. EM1
KEGG pathway arte00260
Organism: Arthrobacter sp. EM1 (Prokaryotes > Bacteria > Actinomycetota > Arthrobacter)
Genes are placed on KEGG's reference pathway by orthology. The organism may not use every step.
Only part of this genome's gene assignments is listed here.
Class: Metabolism > Amino acid metabolism

Glycine cleavage system (module M00621, complete in this genome):
(1) Glycine + Lipoylprotein <=> [Protein]-S8-aminomethyldihydrolipoyllysine + CO2 (R03425, EC 1.4.4.2). Catalysed by glycine cleavage system P protein (glycine dehydrogenase): gcvP (QI450_01580).
(2) [Protein]-S8-aminomethyldihydrolipoyllysine + Tetrahydrofolate <=> Dihydrolipoylprotein + 5,10-Methylenetetrahydrofolate + Ammonia (R04125, EC 2.1.2.10). Catalysed by glycine cleavage system T protein (aminomethyltransferase): gcvT (QI450_01585).
(3) Dihydrolipoylprotein => Lipoylprotein. Dihydrolipoylprotein + NAD+ <=> Lipoylprotein + NADH + H+ (R03815, EC 1.8.1.4). Catalysed by dihydrolipoyl dehydrogenase: lpdA (QI450_05175).
(4) From the substrate of step 2: Glycine + Tetrahydrofolate => Ammonia + 5,10-Methylenetetrahydrofolate. Glycine + Tetrahydrofolate + NAD+ <=> 5,10-Methylenetetrahydrofolate + Ammonia + CO2 + NADH + H+ (R01221, EC 1.4.1.27). Catalysed by glycine cleavage system P protein (glycine dehydrogenase): gcvP; dihydrolipoyl dehydrogenase: lpdA; glycine cleavage system T protein (aminomethyltransferase): gcvT; glycine cleavage system H protein: gcvH (QI450_01590), gcvH (QI450_04830).

Threonine biosynthesis, aspartate => homoserine => threonine (module M00018, partly present):
(1) L-Aspartate => 4-Phospho-L-aspartate. Reaction R00480.
(2) 4-Phospho-L-aspartate => L-Aspartate 4-semialdehyde. L-Aspartate 4-semialdehyde + Orthophosphate + NADP+ <=> 4-Phospho-L-aspartate + NADPH + H+ (R02291, EC 1.2.1.11). Catalysed by aspartate-semialdehyde dehydrogenase: asd (QI450_12740).
(3) L-Aspartate 4-semialdehyde <=> L-Homoserine. Reaction R01773 or R01775.
(4) L-Homoserine => O-Phospho-L-homoserine. ATP + L-Homoserine <=> ADP + O-Phospho-L-homoserine (R01771, EC 2.7.1.39). Catalysed by homoserine kinase: thrB (QI450_10705).
(5) O-Phospho-L-homoserine => L-Threonine. O-Phospho-L-homoserine + H2O <=> L-Threonine + Orthophosphate (R01466, EC 4.2.3.1). Catalysed by threonine synthase: thrC (QI450_10710).

Serine biosynthesis, glycerate-3P => serine (module M00020, partly present):
(1) 3-Phospho-D-glycerate <=> 3-Phosphonooxypyruvate. Reaction R01513.
(2) 3-Phosphonooxypyruvate <=> O-Phospho-L-serine. O-Phospho-L-serine + 2-Oxoglutarate <=> 3-Phosphonooxypyruvate + L-Glutamate (R04173, EC 2.6.1.52). Catalysed by phosphoserine aminotransferase: serC (QI450_01715).
(3) O-Phospho-L-serine => L-Serine. O-Phospho-L-serine + H2O <=> L-Serine + Orthophosphate (R00582, EC 3.1.3.3). Catalysed by phosphoserine phosphatase: serB (QI450_08060).

Further reactions:
Glycine <=> L-Serine. 5,10-Methylenetetrahydrofolate + Glycine + H2O <=> Tetrahydrofolate + L-Serine (R00945, EC 2.1.2.1). Catalysed by glycine hydroxymethyltransferase: glyA (QI450_01595), glyA (QI450_02780), glyA (QI450_12885).
L-Serine => Pyruvate. L-Serine <=> Pyruvate + Ammonia (R00220, EC 4.3.1.19). Catalysed by threonine dehydratase: ilvA (QI450_03020).
L-Serine + L-Homocysteine => L-Cystathionine. L-Serine + L-Homocysteine <=> L-Cystathionine + H2O (R01290, EC 4.2.1.22). Catalysed by cystathionine beta-synthase: QI450_12960.
Glycine <=> L-2-Amino-3-oxobutanoic acid. Acetyl-CoA + Glycine <=> CoA + L-2-Amino-3-oxobutanoic acid (R00371, EC 2.3.1.29). Catalysed by glycine C-acetyltransferase: QI450_03720.
L-Threonine => 2-Oxobutanoate. L-Threonine <=> 2-Oxobutanoate + Ammonia (R00996, EC 4.3.1.19). Catalysed by threonine dehydratase: ilvA.
L-Threonine => L-2-Amino-3-oxobutanoic acid. L-Threonine + NAD+ <=> L-2-Amino-3-oxobutanoic acid + NADH + H+ (R01465, EC 1.1.1.103). Catalysed by threonine 3-dehydrogenase: tdh (QI450_03715).
L-Serine => L-Cysteine. L-Serine + Hydrogen sulfide <=> L-Cysteine + H2O (R00891, EC 4.2.1.22). Catalysed by cystathionine beta-synthase: QI450_12960.
L-Serine => L-Tryptophan. L-Serine + Indoleglycerol phosphate <=> L-Tryptophan + D-Glyceraldehyde 3-phosphate + H2O (R02722, EC 4.2.1.20). Catalysed by tryptophan synthase alpha chain: trpA (QI450_05560).
D-Glycerate => 2-Phospho-D-glycerate. D-Glycerate + ATP <=> 2-Phospho-D-glycerate + ADP (R08572, EC 2.7.1.165). Catalysed by glycerate 2-kinase: QI450_16800.
2-Phospho-D-glycerate <=> 3-Phospho-D-glycerate (R01518, EC 5.4.2.11). Catalysed by 2,3-bisphosphoglycerate-dependent phosphoglycerate mutase: QI450_01210.

Modules complete in this genome:
Glycine cleavage system (M00621)
